methylglyoxal degradation I in an organism or community that the file does not name
Subsystem of GCA_000828055.2 (dienerlab/2026_strain_course), a genome-scale metabolic model of an organism or community that the file does not name. It holds 3 reactions and 4 genes.

1. (R)-S-Lactoylglutathione hydrolase (rxn01274_c0), EC 3.1.2.6
   H2O + (R)-S-Lactoylglutathione -> H+ + GSH + D-Lactate  (cytosol)
   Genes: CP010523_2_1536 or CP010523_2_3418 or CP010523_2_4152

2. (R)-S-Lactoylglutathione methylglyoxal-lyase (isomerizing) (rxn01834_c0), EC 4.4.1.5
   (R)-S-Lactoylglutathione <-> GSH + 2-Oxopropanal  (cytosol)
   Genes: CP010523_2_2230

3. S-(2-Hydroxyacyl)glutathione hydrolase (rxn06584_c0), EC 3.1.2.6
   H2O + S-(2-Hydroxyacyl)glutathione -> GSH + 2-Hydroxy carboxylate  (cytosol)
   Genes: CP010523_2_1536 or CP010523_2_3418 or CP010523_2_4152